ecModel (Yeast-Species-GEMs, ec_yHMPu5000034710_Kluyveromyces_dobzhanskii_GEM): Reactions with no subsystem (part 14 of 19)
Organism: an organism that the file does not name
3459 reactions and 605 genes.

- triglyceride (1-16:0, 2-16:1, 3-16:1) [endoplasmic reticulum membrane] => 0.803304 triglyceride backbone [endoplasmic reticulum membrane] + 0.256429 C16:0 chain [cytoplasm] + 0.508826 C16:1 chain [cytoplasm]. triglyceride (1-16:0, 2-16:1, 3-16:1) [endoplasmic reticulum membrane] SLIME rxn, no gene assigned. NOTES: pseudo-reaction part of the SLIMEr formalism (PR #112); units in mg/gDWh
- triglyceride (1-16:0, 2-18:1, 3-16:1) [endoplasmic reticulum membrane] => 0.831358 triglyceride backbone [endoplasmic reticulum membrane] + 0.256429 C16:0 chain [cytoplasm] + 0.254413 C16:1 chain [cytoplasm] + 0.282467 C18:1 chain [cytoplasm]. triglyceride (1-16:0, 2-18:1, 3-16:1) [endoplasmic reticulum membrane] SLIME rxn, no gene assigned. NOTES: pseudo-reaction part of the SLIMEr formalism (PR #112); units in mg/gDWh
- triglyceride (1-16:1, 2-16:1, 3-16:1) [endoplasmic reticulum membrane] => 0.801288 triglyceride backbone [endoplasmic reticulum membrane] + 0.763239 C16:1 chain [cytoplasm]. triglyceride (1-16:1, 2-16:1, 3-16:1) [endoplasmic reticulum membrane] SLIME rxn, no gene assigned. NOTES: pseudo-reaction part of the SLIMEr formalism (PR #112); units in mg/gDWh
- triglyceride (1-16:1, 2-18:1, 3-16:1) [endoplasmic reticulum membrane] => 0.829342 triglyceride backbone [endoplasmic reticulum membrane] + 0.508826 C16:1 chain [cytoplasm] + 0.282467 C18:1 chain [cytoplasm]. triglyceride (1-16:1, 2-18:1, 3-16:1) [endoplasmic reticulum membrane] SLIME rxn, no gene assigned. NOTES: pseudo-reaction part of the SLIMEr formalism (PR #112); units in mg/gDWh
- triglyceride (1-18:0, 2-16:1, 3-16:1) [endoplasmic reticulum membrane] => 0.831358 triglyceride backbone [endoplasmic reticulum membrane] + 0.508826 C16:1 chain [cytoplasm] + 0.284483 C18:0 chain [cytoplasm]. triglyceride (1-18:0, 2-16:1, 3-16:1) [endoplasmic reticulum membrane] SLIME rxn, no gene assigned. NOTES: pseudo-reaction part of the SLIMEr formalism (PR #112); units in mg/gDWh
- triglyceride (1-18:0, 2-18:1, 3-16:1) [endoplasmic reticulum membrane] => 0.859411 triglyceride backbone [endoplasmic reticulum membrane] + 0.254413 C16:1 chain [cytoplasm] + 0.284483 C18:0 chain [cytoplasm] + 0.282467 C18:1 chain [cytoplasm]. triglyceride (1-18:0, 2-18:1, 3-16:1) [endoplasmic reticulum membrane] SLIME rxn, no gene assigned. NOTES: pseudo-reaction part of the SLIMEr formalism (PR #112); units in mg/gDWh
- triglyceride (1-18:1, 2-16:1, 3-16:1) [endoplasmic reticulum membrane] => 0.829342 triglyceride backbone [endoplasmic reticulum membrane] + 0.508826 C16:1 chain [cytoplasm] + 0.282467 C18:1 chain [cytoplasm]. triglyceride (1-18:1, 2-16:1, 3-16:1) [endoplasmic reticulum membrane] SLIME rxn, no gene assigned. NOTES: pseudo-reaction part of the SLIMEr formalism (PR #112); units in mg/gDWh
- triglyceride (1-18:1, 2-18:1, 3-16:1) [endoplasmic reticulum membrane] => 0.857395 triglyceride backbone [endoplasmic reticulum membrane] + 0.254413 C16:1 chain [cytoplasm] + 0.564934 C18:1 chain [cytoplasm]. triglyceride (1-18:1, 2-18:1, 3-16:1) [endoplasmic reticulum membrane] SLIME rxn, no gene assigned. NOTES: pseudo-reaction part of the SLIMEr formalism (PR #112); units in mg/gDWh
- triglyceride (1-16:0, 2-16:1, 3-18:0) [endoplasmic reticulum membrane] => 0.833373 triglyceride backbone [endoplasmic reticulum membrane] + 0.256429 C16:0 chain [cytoplasm] + 0.254413 C16:1 chain [cytoplasm] + 0.284483 C18:0 chain [cytoplasm]. triglyceride (1-16:0, 2-16:1, 3-18:0) [endoplasmic reticulum membrane] SLIME rxn, no gene assigned. NOTES: pseudo-reaction part of the SLIMEr formalism (PR #112); units in mg/gDWh
- triglyceride (1-16:0, 2-18:1, 3-18:0) [endoplasmic reticulum membrane] => 0.861427 triglyceride backbone [endoplasmic reticulum membrane] + 0.256429 C16:0 chain [cytoplasm] + 0.284483 C18:0 chain [cytoplasm] + 0.282467 C18:1 chain [cytoplasm]. triglyceride (1-16:0, 2-18:1, 3-18:0) [endoplasmic reticulum membrane] SLIME rxn, no gene assigned. NOTES: pseudo-reaction part of the SLIMEr formalism (PR #112); units in mg/gDWh
- triglyceride (1-16:1, 2-16:1, 3-18:0) [endoplasmic reticulum membrane] => 0.831358 triglyceride backbone [endoplasmic reticulum membrane] + 0.508826 C16:1 chain [cytoplasm] + 0.284483 C18:0 chain [cytoplasm]. triglyceride (1-16:1, 2-16:1, 3-18:0) [endoplasmic reticulum membrane] SLIME rxn, no gene assigned. NOTES: pseudo-reaction part of the SLIMEr formalism (PR #112); units in mg/gDWh
- triglyceride (1-16:1, 2-18:1, 3-18:0) [endoplasmic reticulum membrane] => 0.859411 triglyceride backbone [endoplasmic reticulum membrane] + 0.254413 C16:1 chain [cytoplasm] + 0.284483 C18:0 chain [cytoplasm] + 0.282467 C18:1 chain [cytoplasm]. triglyceride (1-16:1, 2-18:1, 3-18:0) [endoplasmic reticulum membrane] SLIME rxn, no gene assigned. NOTES: pseudo-reaction part of the SLIMEr formalism (PR #112); units in mg/gDWh
- triglyceride (1-18:0, 2-16:1, 3-18:0) [endoplasmic reticulum membrane] => 0.861427 triglyceride backbone [endoplasmic reticulum membrane] + 0.254413 C16:1 chain [cytoplasm] + 0.568965 C18:0 chain [cytoplasm]. triglyceride (1-18:0, 2-16:1, 3-18:0) [endoplasmic reticulum membrane] SLIME rxn, no gene assigned. NOTES: pseudo-reaction part of the SLIMEr formalism (PR #112); units in mg/gDWh
- triglyceride (1-18:0, 2-18:1, 3-18:0) [endoplasmic reticulum membrane] => 0.889481 triglyceride backbone [endoplasmic reticulum membrane] + 0.568965 C18:0 chain [cytoplasm] + 0.282467 C18:1 chain [cytoplasm]. triglyceride (1-18:0, 2-18:1, 3-18:0) [endoplasmic reticulum membrane] SLIME rxn, no gene assigned. NOTES: pseudo-reaction part of the SLIMEr formalism (PR #112); units in mg/gDWh
- triglyceride (1-18:1, 2-16:1, 3-18:0) [endoplasmic reticulum membrane] => 0.859411 triglyceride backbone [endoplasmic reticulum membrane] + 0.254413 C16:1 chain [cytoplasm] + 0.284483 C18:0 chain [cytoplasm] + 0.282467 C18:1 chain [cytoplasm]. triglyceride (1-18:1, 2-16:1, 3-18:0) [endoplasmic reticulum membrane] SLIME rxn, no gene assigned. NOTES: pseudo-reaction part of the SLIMEr formalism (PR #112); units in mg/gDWh
- triglyceride (1-18:1, 2-18:1, 3-18:0) [endoplasmic reticulum membrane] => 0.887465 triglyceride backbone [endoplasmic reticulum membrane] + 0.284483 C18:0 chain [cytoplasm] + 0.564934 C18:1 chain [cytoplasm]. triglyceride (1-18:1, 2-18:1, 3-18:0) [endoplasmic reticulum membrane] SLIME rxn, no gene assigned. NOTES: pseudo-reaction part of the SLIMEr formalism (PR #112); units in mg/gDWh
- triglyceride (1-16:0, 2-16:1, 3-18:1) [endoplasmic reticulum membrane] => 0.831358 triglyceride backbone [endoplasmic reticulum membrane] + 0.256429 C16:0 chain [cytoplasm] + 0.254413 C16:1 chain [cytoplasm] + 0.282467 C18:1 chain [cytoplasm]. triglyceride (1-16:0, 2-16:1, 3-18:1) [endoplasmic reticulum membrane] SLIME rxn, no gene assigned. NOTES: pseudo-reaction part of the SLIMEr formalism (PR #112); units in mg/gDWh
- triglyceride (1-16:0, 2-18:1, 3-18:1) [endoplasmic reticulum membrane] => 0.859411 triglyceride backbone [endoplasmic reticulum membrane] + 0.256429 C16:0 chain [cytoplasm] + 0.564934 C18:1 chain [cytoplasm]. triglyceride (1-16:0, 2-18:1, 3-18:1) [endoplasmic reticulum membrane] SLIME rxn, no gene assigned. NOTES: pseudo-reaction part of the SLIMEr formalism (PR #112); units in mg/gDWh
- triglyceride (1-16:1, 2-16:1, 3-18:1) [endoplasmic reticulum membrane] => 0.829342 triglyceride backbone [endoplasmic reticulum membrane] + 0.508826 C16:1 chain [cytoplasm] + 0.282467 C18:1 chain [cytoplasm]. triglyceride (1-16:1, 2-16:1, 3-18:1) [endoplasmic reticulum membrane] SLIME rxn, no gene assigned. NOTES: pseudo-reaction part of the SLIMEr formalism (PR #112); units in mg/gDWh
- triglyceride (1-16:1, 2-18:1, 3-18:1) [endoplasmic reticulum membrane] => 0.857395 triglyceride backbone [endoplasmic reticulum membrane] + 0.254413 C16:1 chain [cytoplasm] + 0.564934 C18:1 chain [cytoplasm]. triglyceride (1-16:1, 2-18:1, 3-18:1) [endoplasmic reticulum membrane] SLIME rxn, no gene assigned. NOTES: pseudo-reaction part of the SLIMEr formalism (PR #112); units in mg/gDWh
- triglyceride (1-18:0, 2-16:1, 3-18:1) [endoplasmic reticulum membrane] => 0.859411 triglyceride backbone [endoplasmic reticulum membrane] + 0.254413 C16:1 chain [cytoplasm] + 0.284483 C18:0 chain [cytoplasm] + 0.282467 C18:1 chain [cytoplasm]. triglyceride (1-18:0, 2-16:1, 3-18:1) [endoplasmic reticulum membrane] SLIME rxn, no gene assigned. NOTES: pseudo-reaction part of the SLIMEr formalism (PR #112); units in mg/gDWh
- triglyceride (1-18:0, 2-18:1, 3-18:1) [endoplasmic reticulum membrane] => 0.887465 triglyceride backbone [endoplasmic reticulum membrane] + 0.284483 C18:0 chain [cytoplasm] + 0.564934 C18:1 chain [cytoplasm]. triglyceride (1-18:0, 2-18:1, 3-18:1) [endoplasmic reticulum membrane] SLIME rxn, no gene assigned. NOTES: pseudo-reaction part of the SLIMEr formalism (PR #112); units in mg/gDWh
- triglyceride (1-18:1, 2-16:1, 3-18:1) [endoplasmic reticulum membrane] => 0.857395 triglyceride backbone [endoplasmic reticulum membrane] + 0.254413 C16:1 chain [cytoplasm] + 0.564934 C18:1 chain [cytoplasm]. triglyceride (1-18:1, 2-16:1, 3-18:1) [endoplasmic reticulum membrane] SLIME rxn, no gene assigned. NOTES: pseudo-reaction part of the SLIMEr formalism (PR #112); units in mg/gDWh
- triglyceride (1-18:1, 2-18:1, 3-18:1) [endoplasmic reticulum membrane] => 0.885449 triglyceride backbone [endoplasmic reticulum membrane] + 0.8474 C18:1 chain [cytoplasm]. triglyceride (1-18:1, 2-18:1, 3-18:1) [endoplasmic reticulum membrane] SLIME rxn, no gene assigned. NOTES: pseudo-reaction part of the SLIMEr formalism (PR #112); units in mg/gDWh
- (1->3)-beta-D-glucan [cell envelope] => (1->3)-beta-D-glucan [cytoplasm]. (1->3)-beta-D-glucan transport, no gene assigned.
- (1->3)-beta-D-glucan [cytoplasm] => (1->3)-beta-D-glucan [cell envelope]. (1->3)-beta-D-glucan transport (reversible), no gene assigned.
- 1D-myo-inositol 1-phosphate [endoplasmic reticulum] => 1D-myo-inositol 1-phosphate [cytoplasm]. 1D-myo-inositol 1-phosphate transport, no gene assigned.
- 1D-myo-inositol 1-phosphate + H2O => myo-inositol + phosphate in the cytoplasm. myo-inositol 1-phosphatase (EC 3.1.3.25), no gene assigned. NOTES: added after Gapfilling;
- 1D-myo-inositol 1-phosphate [cytoplasm] => 1D-myo-inositol 1-phosphate [endoplasmic reticulum]. 1D-myo-inositol 1-phosphate transport (reversible), no gene assigned.
- 7-phospho-2-dehydro-3-deoxy-D-arabino-heptonic acid [cytoplasm] => 7-phospho-2-dehydro-3-deoxy-D-arabino-heptonic acid [mitochondrion]. 2-dehydro-3-deoxy-D-arabino-heptonate7-phohsphate transport, no gene assigned.
- 7-phospho-2-dehydro-3-deoxy-D-arabino-heptonic acid [mitochondrion] => 7-phospho-2-dehydro-3-deoxy-D-arabino-heptonic acid [cytoplasm]. 2-dehydro-3-deoxy-D-arabino-heptonate7-phohsphate transport (reversible), no gene assigned.
- 2-dehydropantoate [cytoplasm] => 2-dehydropantoate [mitochondrion]. 2-dehydropantoate transport, no gene assigned.
- 2-dehydropantoate [mitochondrion] => 2-dehydropantoate [cytoplasm]. 2-dehydropantoate transport (reversible), no gene assigned.
- 2-isopropylmalate [cytoplasm] => 2-isopropylmalate [extracellular]. 2-isopropylmalate transport, no gene assigned.
- 2-isopropylmalate [extracellular] => 2-isopropylmalate [cytoplasm]. 2-isopropylmalate transport (reversible), no gene assigned.
- 2-isopropylmalate [cytoplasm] => 2-isopropylmalate [mitochondrion]. 2-isopropylmalate transport, encoded by A0A0A8LA29_9SACH.
- 2-isopropylmalate [mitochondrion] => 2-isopropylmalate [cytoplasm]. 2-isopropylmalate transport (reversible), encoded by A0A0A8LA29_9SACH.
- 2-methylbutanol [cytoplasm] => 2-methylbutanol [extracellular]. 2-methyl-1-butanol transport, no gene assigned.
- 2-methylbutanol [extracellular] => 2-methylbutanol [cytoplasm]. 2-methyl-1-butanol transport (reversible), no gene assigned.
- 2-methylbutanol [cytoplasm] => 2-methylbutanol [mitochondrion]. 2-methyl-1-butanol transport, no gene assigned.
- 2-methylbutanol [mitochondrion] => 2-methylbutanol [cytoplasm]. 2-methyl-1-butanol transport (reversible), no gene assigned.
- 2-methylbutanal [cytoplasm] => 2-methylbutanal [extracellular]. 2-methylbutanal transport, no gene assigned.
- 2-methylbutanal [extracellular] => 2-methylbutanal [cytoplasm]. 2-methylbutanal transport (reversible), no gene assigned.
- 2-methylbutanal [cytoplasm] => 2-methylbutanal [mitochondrion]. 2-methylbutanal transport, no gene assigned.
- 2-methylbutanal [mitochondrion] => 2-methylbutanal [cytoplasm]. 2-methylbutanal transport (reversible), no gene assigned.
- isobutyraldehyde [cytoplasm] => isobutyraldehyde [extracellular]. 2-methylpropanal transport, no gene assigned.
- isobutyraldehyde [extracellular] => isobutyraldehyde [cytoplasm]. 2-methylpropanal transport (reversible), no gene assigned.
- isobutyraldehyde [cytoplasm] => isobutyraldehyde [mitochondrion]. 2-methylpropanal transport, no gene assigned.
- isobutyraldehyde [mitochondrion] => isobutyraldehyde [cytoplasm]. 2-methylpropanal transport (reversible), no gene assigned.
- 2-phenylethanol [extracellular] => 2-phenylethanol [cytoplasm]. 2-phenylethanol transport, no gene assigned.
- 2-phenylethanol [cytoplasm] => 2-phenylethanol [extracellular]. 2-phenylethanol transport (reversible), no gene assigned.
- 2-phenylethanol [cytoplasm] => 2-phenylethanol [mitochondrion]. 2-phenylethanol transport (reversible), no gene assigned.
- 2-phenylethanol [mitochondrion] => 2-phenylethanol [cytoplasm]. 2-phenylethanol transport, no gene assigned.
- (2S)-2-isopropyl-3-oxosuccinate [cytoplasm] => (2S)-2-isopropyl-3-oxosuccinate [mitochondrion]. 3-carboxy-4-methyl-2-oxopentanoate transport, no gene assigned.
- (2S)-2-isopropyl-3-oxosuccinate [mitochondrion] => (2S)-2-isopropyl-3-oxosuccinate [cytoplasm]. 3-carboxy-4-methyl-2-oxopentanoate transport (reversible), no gene assigned.
- (S)-3-methyl-2-oxopentanoate [cytoplasm] => (S)-3-methyl-2-oxopentanoate [mitochondrion]. 3-methyl-2-oxopentanoate transport, no gene assigned.
- (S)-3-methyl-2-oxopentanoate [mitochondrion] => (S)-3-methyl-2-oxopentanoate [cytoplasm]. 3-methyl-2-oxopentanoate transport (reversible), no gene assigned.
- (S)-3-methyl-2-oxopentanoate [cytoplasm] => (S)-3-methyl-2-oxopentanoate [extracellular]. 3-methyl-oxopentanoate trasport (reversible), no gene assigned.
- (S)-3-methyl-2-oxopentanoate [extracellular] => (S)-3-methyl-2-oxopentanoate [cytoplasm]. 3-methyl-oxopentanoate trasport, no gene assigned.
- 3-methylbutanal [cytoplasm] => 3-methylbutanal [extracellular]. 3-methylbutanal transport, no gene assigned.
- 3-methylbutanal [extracellular] => 3-methylbutanal [cytoplasm]. 3-methylbutanal transport (reversible), no gene assigned.
- 3-methylbutanal [cytoplasm] => 3-methylbutanal [mitochondrion]. 3-methylbutanal transport, no gene assigned.
- 3-methylbutanal [mitochondrion] => 3-methylbutanal [cytoplasm]. 3-methylbutanal transport (reversible), no gene assigned.
- 3-hexaprenyl-4-hydroxybenzoic acid [cytoplasm] => 3-hexaprenyl-4-hydroxybenzoic acid [mitochondrion]. 3-octaprenyl-4-hydroxybenzoate transport, no gene assigned.
- 3-hexaprenyl-4-hydroxybenzoic acid [mitochondrion] => 3-hexaprenyl-4-hydroxybenzoic acid [cytoplasm]. 3-octaprenyl-4-hydroxybenzoate transport (reversible), no gene assigned.
- 3-hexaprenyl-4-hydroxybenzoic acid + 0.5 oxygen => pmet_r_0043 in the cytoplasm. 3-hexaprenyl-4,5-dihydroxybenzoate hydroxylase (arm), encoded by A0A0A8L365_9SACH or A0A0A8L1M7_9SACH.
- 4-hydroxy-2-oxoglutarate [cytoplasm] => 4-hydroxy-2-oxoglutarate [mitochondrion]. 4-hydroxy-2-oxoglutarate transport, no gene assigned.
- 4-hydroxy-2-oxoglutarate [mitochondrion] => 4-hydroxy-2-oxoglutarate [cytoplasm]. 4-hydroxy-2-oxoglutarate transport (reversible), no gene assigned.
- 4-hydroxy-2-oxoglutarate [cytoplasm] => 4-hydroxy-2-oxoglutarate [peroxisome]. 4-hydroxy-2-oxoglutarate transport, no gene assigned.
- 4-hydroxy-2-oxoglutarate [peroxisome] => 4-hydroxy-2-oxoglutarate [cytoplasm]. 4-hydroxy-2-oxoglutarate transport (reversible), no gene assigned.
- 7,8-diaminononanoate [extracellular] => 7,8-diaminononanoate [cytoplasm]. 7,8-diaminononanoate transport, no gene assigned.
- 7,8-diaminononanoate [cytoplasm] => 7,8-diaminononanoate [extracellular]. 7,8-diaminononanoate transport (reversible), no gene assigned.
- ceramide-1 (C24) [Golgi] => ceramide-1 (C24) [endoplasmic reticulum]. ceramide transport, no gene assigned.
- ceramide-1 (C24) [endoplasmic reticulum] => ceramide-1 (C24) [Golgi]. ceramide transport (reversible), no gene assigned.
- ceramide-1 (C24) [Golgi] => 0.652142 ceramide backbone [Golgi] + 0.284483 C18:0 chain [cytoplasm] + 0.368644 C24:0 chain [cytoplasm]. ceramide-1 (C24) [Golgi] SLIME rxn, no gene assigned. NOTES: pseudo-reaction part of the SLIMEr formalism (PR #112); units in mg/gDWh
- ceramide-2 (C24) [Golgi] => ceramide-2 (C24) [endoplasmic reticulum]. ceramide transport, no gene assigned.
- ceramide-2 (C24) [endoplasmic reticulum] => ceramide-2 (C24) [Golgi]. ceramide transport (reversible), no gene assigned.
- ceramide-2 (C24) [Golgi] => 0.668141 ceramide backbone [Golgi] + 0.284483 C18:0 chain [cytoplasm] + 0.368644 C24:0 chain [cytoplasm]. ceramide-2 (C24) [Golgi] SLIME rxn, no gene assigned. NOTES: pseudo-reaction part of the SLIMEr formalism (PR #112); units in mg/gDWh
- ceramide-1 (C26) [Golgi] => ceramide-1 (C26) [endoplasmic reticulum]. ceramide transport, no gene assigned.
- ceramide-1 (C26) [endoplasmic reticulum] => ceramide-1 (C26) [Golgi]. ceramide transport (reversible), no gene assigned.
- ceramide-1 (C26) [Golgi] => 0.680196 ceramide backbone [Golgi] + 0.284483 C18:0 chain [cytoplasm] + 0.396698 C26:0 chain [cytoplasm]. ceramide-1 (C26) [Golgi] SLIME rxn, no gene assigned. NOTES: pseudo-reaction part of the SLIMEr formalism (PR #112); units in mg/gDWh
- ceramide-2 (C26) [Golgi] => ceramide-2 (C26) [endoplasmic reticulum]. ceramide transport, no gene assigned.
- ceramide-2 (C26) [endoplasmic reticulum] => ceramide-2 (C26) [Golgi]. ceramide transport (reversible), no gene assigned.
- ceramide-2 (C26) [Golgi] => 0.696195 ceramide backbone [Golgi] + 0.284483 C18:0 chain [cytoplasm] + 0.396698 C26:0 chain [cytoplasm]. ceramide-2 (C26) [Golgi] SLIME rxn, no gene assigned. NOTES: pseudo-reaction part of the SLIMEr formalism (PR #112); units in mg/gDWh
- ATP + dCMP => ADP + dCDP in the cytoplasm. cytidylate kinase (dCMP), no gene assigned.
- dCDP [cytoplasm] => dCDP [nucleus]. dCDP transport, no gene assigned.
- dCDP [nucleus] => dCDP [cytoplasm]. dCDP transport (reversible), no gene assigned.
- ADP + dCDP => ATP + dCMP in the cytoplasm. cytidylate kinase (dCMP) (reversible), no gene assigned.
- D-arabinose [extracellular] => D-arabinose [cytoplasm]. D-arabinose transport, encoded by A0A0A8L6W6_9SACH.
- D-arabinose + H+ + NADPH => NADP(+) + D-arabinitol in the cytoplasm. arabinose reductase (D-arabinose), encoded by A0A0A8LAC4_9SACH or A0A0A8L6G1_9SACH. NOTES: added after the Biolog update (PR #149); D-arabinose_C Source
- D-arabinose [cytoplasm] => D-arabinose [extracellular]. D-arabinose transport (reversible), encoded by A0A0A8L6W6_9SACH.
- D-erythrose 4-phosphate [cytoplasm] => D-erythrose 4-phosphate [mitochondrion]. D-erythrose 4-phosphate transport, no gene assigned.
- D-erythrose 4-phosphate [mitochondrion] => D-erythrose 4-phosphate [cytoplasm]. D-erythrose 4-phosphate transport (reversible), no gene assigned.
- alpha-D-glucosamine 6-phosphate [extracellular] => alpha-D-glucosamine 6-phosphate [cytoplasm]. D-glucosamine 6-phosphate uniport, no gene assigned.
- alpha-D-glucosamine 6-phosphate [cytoplasm] => alpha-D-glucosamine 6-phosphate [extracellular]. D-glucosamine 6-phosphate uniport (reversible), no gene assigned.
- D-xylose [extracellular] => D-xylose [cytoplasm]. D-xylose transport, encoded by A0A0A8L6W6_9SACH.
- D-xylose [cytoplasm] => D-xylose [extracellular]. D-xylose transport (reversible), encoded by A0A0A8L6W6_9SACH.
- deamido-NAD(+) [cytoplasm] => deamido-NAD(+) [nucleus]. deamino-NAD+ diffusion, no gene assigned.
- deamido-NAD(+) [nucleus] => deamido-NAD(+) [cytoplasm]. deamino-NAD+ diffusion (reversible), no gene assigned.
- dihydrofolic acid [cytoplasm] => dihydrofolic acid [mitochondrion]. dihydrofolate transport, no gene assigned.
- dihydrofolic acid [mitochondrion] => dihydrofolic acid [cytoplasm]. dihydrofolate transport (reversible), no gene assigned.
- 7,8-dihydropteroate [cytoplasm] => 7,8-dihydropteroate [mitochondrion]. dihydropteroate transport, no gene assigned.
- 7,8-dihydropteroate [mitochondrion] => 7,8-dihydropteroate [cytoplasm]. dihydropteroate transport (reversible), no gene assigned.
- dihydroxyacetone phosphate [mitochondrion] => dihydroxyacetone phosphate [cytoplasm]. dihydroxyacetone phosphate transport, no gene assigned.
- dihydroxyacetone phosphate => methylglyoxal + phosphate in the cytoplasm. methylglyoxal synthase, no gene assigned.
- dihydroxyacetone phosphate [cytoplasm] => dihydroxyacetone phosphate [endoplasmic reticulum membrane]. dihydroxyacetone phosphate transport, cytoplasm-ER membrane, no gene assigned.
- dihydroxyacetone phosphate [endoplasmic reticulum membrane] => dihydroxyacetone phosphate [cytoplasm]. dihydroxyacetone phosphate transport, cytoplasm-ER membrane (reversible), no gene assigned.
- dihydroxyacetone phosphate [cytoplasm] => dihydroxyacetone phosphate [lipid particle]. dihydroxyacetone phosphate transport, cytoplasm-lipid particle, no gene assigned.
- dihydroxyacetone phosphate [lipid particle] => dihydroxyacetone phosphate [cytoplasm]. dihydroxyacetone phosphate transport, cytoplasm-lipid particle (reversible), no gene assigned.
- dihydroxyacetone phosphate [cytoplasm] => dihydroxyacetone phosphate [mitochondrion]. dihydroxyacetone phosphate transport (reversible), no gene assigned.
- dTTP [extracellular] => dTTP [cytoplasm]. dTTP uniport, no gene assigned.
- dTTP [cytoplasm] => dTTP [extracellular]. dTTP uniport (reversible), no gene assigned.
- dUDP [cytoplasm] => dUDP [nucleus]. dUDP diffusion, no gene assigned.
- dUDP [nucleus] => dUDP [cytoplasm]. dUDP diffusion (reversible), no gene assigned.
- farnesyl diphosphate [cytoplasm] => farnesyl diphosphate [mitochondrion]. farnesyl diphosphate transport, no gene assigned.
- farnesyl diphosphate [mitochondrion] => farnesyl diphosphate [cytoplasm]. farnesyl diphosphate transport (reversible), no gene assigned.
- farnesyl diphosphate [cytoplasm] => farnesyl diphosphate [lipid particle]. farnesyl diphosphate transport, no gene assigned. NOTES: added after Gapfilling (PR #185); MNXR99646
- farnesyl diphosphate [lipid particle] => farnesyl diphosphate [cytoplasm]. farnesyl diphosphate transport (reversible), no gene assigned. NOTES: added after Gapfilling (PR #185); MNXR99646
- decanoate [cytoplasm] => decanoate [peroxisome]. fatty acid transport, no gene assigned.
- decanoate [peroxisome] => decanoate [cytoplasm]. fatty acid transport (reversible), no gene assigned.
- decanoate [cytoplasm] => decanoate [extracellular]. decanoate (n-C10:0) transport (reversible), no gene assigned.
- decanoate [extracellular] => decanoate [cytoplasm]. decanoate (n-C10:0) transport, no gene assigned.
- laurate [cytoplasm] => laurate [peroxisome]. fatty acid transport, encoded by A0A0A8L1L2_9SACH and A0A0A8LAC6_9SACH.
- laurate [peroxisome] => laurate [cytoplasm]. fatty acid transport (reversible), encoded by A0A0A8L1L2_9SACH and A0A0A8LAC6_9SACH.
- laurate [cytoplasm] => laurate [endoplasmic reticulum membrane]. laurate transport, cytoplasm-ER membrane, no gene assigned.
- laurate [endoplasmic reticulum membrane] => laurate [lipid particle]. laurate transport, ER membrane-lipid particle, no gene assigned.
- laurate [lipid particle] => laurate [endoplasmic reticulum membrane]. laurate transport, ER membrane-lipid particle (reversible), no gene assigned.
- laurate [endoplasmic reticulum membrane] => laurate [cytoplasm]. laurate transport, cytoplasm-ER membrane (reversible), no gene assigned.
- laurate [cytoplasm] => laurate [extracellular]. laurate (n-C12:0) transport (reversible), no gene assigned.
- laurate [extracellular] => laurate [cytoplasm]. laurate (n-C12:0) transport, no gene assigned.
- myristate [cytoplasm] => myristate [peroxisome]. fatty acid transport, encoded by A0A0A8L1L2_9SACH and A0A0A8LAC6_9SACH.
- myristate [peroxisome] => myristate [cytoplasm]. fatty acid transport (reversible), encoded by A0A0A8L1L2_9SACH and A0A0A8LAC6_9SACH.
- myristate [cytoplasm] => myristate [endoplasmic reticulum membrane]. myristate transport, cytoplasm-ER membrane, no gene assigned.
- myristate [endoplasmic reticulum membrane] => myristate [lipid particle]. myristate transport, ER membrane-lipid particle, no gene assigned.
- myristate [lipid particle] => myristate [endoplasmic reticulum membrane]. myristate transport, ER membrane-lipid particle (reversible), no gene assigned.
- myristate [endoplasmic reticulum membrane] => myristate [cytoplasm]. myristate transport, cytoplasm-ER membrane (reversible), no gene assigned.
- myristate [cytoplasm] => myristate [extracellular]. myristate (n-C14:0) transport (reversible), no gene assigned.
- myristate [extracellular] => myristate [cytoplasm]. myristate (n-C14:0) transport, no gene assigned.
- palmitate [cytoplasm] => palmitate [peroxisome]. fatty acid transport, encoded by A0A0A8L1L2_9SACH and A0A0A8LAC6_9SACH.
- palmitate [peroxisome] => palmitate [cytoplasm]. fatty acid transport (reversible), encoded by A0A0A8L1L2_9SACH and A0A0A8LAC6_9SACH.
- palmitate [cytoplasm] => palmitate [endoplasmic reticulum membrane]. palmitate transport, cytoplasm-ER membrane, no gene assigned.
- palmitate [endoplasmic reticulum membrane] => palmitate [cytoplasm]. palmitate transport, cytoplasm-ER membrane (reversible), no gene assigned.
- palmitate [cytoplasm] => palmitate [lipid particle]. hexadecanoate (n-C16:0) transport, cytoplasm-lipid particle, no gene assigned.
- palmitate [lipid particle] => palmitate [cytoplasm]. hexadecanoate (n-C16:0) transport, cytoplasm-lipid particle (reversible), no gene assigned.
- palmitate [cytoplasm] => palmitate [extracellular]. hexadecanoate (n-C16:0) transport (reversible), no gene assigned.
- palmitate [extracellular] => palmitate [cytoplasm]. hexadecanoate (n-C16:0) transport, no gene assigned.
- palmitate [cytoplasm] => palmitate [cell envelope]. palmitate transport, cell envelope-cytoplasm (reversible), no gene assigned.
- palmitate [cell envelope] => palmitate [cytoplasm]. palmitate transport, cell envelope-cytoplasm, no gene assigned.
- palmitate [cytoplasm] => palmitate [mitochondrial membrane]. palmitate transport, mitochondrial membrane-cytoplasm (reversible), no gene assigned.
- palmitate [mitochondrial membrane] => palmitate [cytoplasm]. palmitate transport, mitochondrial membrane-cytoplasm, no gene assigned.
- octanoate [cytoplasm] => octanoate [peroxisome]. fatty acid transport, no gene assigned.
- octanoate [peroxisome] => octanoate [cytoplasm]. fatty acid transport (reversible), no gene assigned.
- octanoate [cytoplasm] => octanoate [extracellular]. octanoate (n-C8:0) transport (reversible), no gene assigned.
- octanoate [extracellular] => octanoate [cytoplasm]. octanoate (n-C8:0) transport, no gene assigned.
- D-glucose [cytoplasm] => D-glucose [vacuole]. glucose transport, vacuolar, encoded by A0A0A8L984_9SACH.
- D-glucose [vacuole] => D-glucose [cytoplasm]. glucose transport, vacuolar (reversible), encoded by A0A0A8L984_9SACH.
- ATP + D-glucose => ADP + D-glucose 6-phosphate in the cytoplasm. ATP:D-glucose 6-phosphotransferase (EC 2.7.1.1), encoded by A0A0A8L3A2_9SACH. NOTES: added after new annotation (PR #142)
- D-glucose 6-phosphate [cytoplasm] => D-glucose 6-phosphate [extracellular]. D-glucose 6-phosphate transport (reversible), no gene assigned. NOTES: added after the Biolog update (PR #149); bigg:EX_g6p_e;D-glucose 6-phosphate_P Source
- D-glucose 6-phosphate [extracellular] => D-glucose 6-phosphate [cytoplasm]. D-glucose 6-phosphate transport, no gene assigned. NOTES: added after the Biolog update (PR #149); bigg:EX_g6p_e;D-glucose 6-phosphate_P Source
- D-fructose + D-glucose => H2O + sucrose in the cytoplasm. sucrose glucohydrolase (reversible) (EC 3.2.1.10), encoded by A0A0A8LC00_9SACH or A0A0A8LC00_9SACH or A0A0A8L3E5_9SACH. NOTES: added after new annotation (PR #142)
- H2O + sucrose => D-fructose + D-glucose in the cytoplasm. sucrose glucohydrolase (EC 3.2.1.10), encoded by A0A0A8LC00_9SACH or A0A0A8LC00_9SACH or A0A0A8L3E5_9SACH. NOTES: added after new annotation (PR #142)
- D-fructose [cytoplasm] => D-fructose [vacuole]. Probable metabolite transport protein YBR241C, encoded by A0A0A8L984_9SACH. NOTES: added after new annotation (PR #142)
- D-fructose [vacuole] => D-fructose [cytoplasm]. Probable metabolite transport protein YBR241C (reversible), encoded by A0A0A8L984_9SACH. NOTES: added after new annotation (PR #142)
- D-glucose + alpha-D-Glucose => H2O + Isomaltose in the cytoplasm. Isomaltose 6-alpha-D-glucanohydrolase (reversible) (EC 3.2.1.10), encoded by A0A0A8LC00_9SACH or A0A0A8LC00_9SACH or A0A0A8L3E5_9SACH. NOTES: added after new annotation (PR #142)
- H2O + Isomaltose => D-glucose + alpha-D-Glucose in the cytoplasm. Isomaltose 6-alpha-D-glucanohydrolase (EC 3.2.1.10), encoded by A0A0A8LC00_9SACH or A0A0A8LC00_9SACH or A0A0A8L3E5_9SACH. NOTES: added after new annotation (PR #142)
- 2 D-glucose => 2 H2O + Dextrin in the cytoplasm. Dextrin 6-alpha-D-glucanohydrolase (reversible) (EC 3.2.1.10), encoded by A0A0A8LC00_9SACH or A0A0A8LC00_9SACH or A0A0A8L3E5_9SACH. NOTES: added after new annotation (PR #142)
- 2 H2O + Dextrin => 2 D-glucose in the cytoplasm. Dextrin 6-alpha-D-glucanohydrolase (EC 3.2.1.10), encoded by A0A0A8LC00_9SACH or A0A0A8LC00_9SACH or A0A0A8L3E5_9SACH. NOTES: added after new annotation (PR #142)
- D-glucose + methanol => H2O + methyl alpha-D-glucopyranoside in the cytoplasm. beta-glucosidase (methyl-alpha-D-glucoside) (reversible) (EC 3.2.1.21), no gene assigned. NOTES: added after the Biolog update (PR #149); seed:rxn09978;methyl alpha-D-glucopyranoside_C Source
- H2O + methyl alpha-D-glucopyranoside => D-glucose + methanol in the cytoplasm. beta-glucosidase (methyl-alpha-D-glucoside) (EC 3.2.1.21), no gene assigned. NOTES: added after the Biolog update (PR #149); seed:rxn09978;methyl alpha-D-glucopyranoside_C Source
- methanol [cytoplasm] => methanol [extracellular]. Methanol diffusion, no gene assigned. NOTES: added after the Biolog update (PR #149); rhea:34871;methyl alpha-D-glucopyranoside_C Source
- methanol [extracellular] => methanol [cytoplasm]. Methanol diffusion (reversible), no gene assigned. NOTES: added after the Biolog update (PR #149); rhea:34871;methyl alpha-D-glucopyranoside_C Source
- H+ [cytoplasm] + methyl alpha-D-glucopyranoside [cytoplasm] => H+ [extracellular] + methyl alpha-D-glucopyranoside [extracellular]. alpha-Methyl-D-glucoside transport via proton symport (reversible), no gene assigned. NOTES: added after the Biolog update (PR #149); seed:rxn12524;methyl alpha-D-glucopyranoside_C Source
- H+ [extracellular] + methyl alpha-D-glucopyranoside [extracellular] => H+ [cytoplasm] + methyl alpha-D-glucopyranoside [cytoplasm]. alpha-Methyl-D-glucoside transport via proton symport, no gene assigned. NOTES: added after the Biolog update (PR #149); seed:rxn12524;methyl alpha-D-glucopyranoside_C Source
- 2 alpha-D-Glucose => H2O + Starch in the cytoplasm. Oligo-1,6-glucosidase IMA2 (EC 3.2.1.10) (Alpha-glucosidase) (Isomaltase 2) (reversible), encoded by A0A0A8LC00_9SACH or A0A0A8LC00_9SACH or A0A0A8L3E5_9SACH. NOTES: added after new annotation (PR #142)
- H2O + Starch => 2 alpha-D-Glucose in the cytoplasm. Oligo-1,6-glucosidase IMA2 (EC 3.2.1.10) (Alpha-glucosidase) (Isomaltase 2), encoded by A0A0A8LC00_9SACH or A0A0A8LC00_9SACH or A0A0A8L3E5_9SACH. NOTES: added after new annotation (PR #142)
- sucrose + stachyose => 2 raffinose in the cytoplasm. stachyose synthase (EC 2.4.1.-), no gene assigned. NOTES: metabolites observed in metabolomics data (PR #156)
- glycerol 3-phosphate [cytoplasm] => glycerol 3-phosphate [mitochondrion]. glycerol-3-phosphate shuttle, no gene assigned.
- glycerol 3-phosphate [mitochondrion] => glycerol 3-phosphate [mitochondrial membrane]. glycerol 3-phosphate transport, mitochondrion-mitochondrial membrane, no gene assigned.
- glycerol 3-phosphate [mitochondrial membrane] => glycerol 3-phosphate [mitochondrion]. glycerol 3-phosphate transport, mitochondrion-mitochondrial membrane (reversible), no gene assigned.
- glycerol 3-phosphate [mitochondrion] => glycerol 3-phosphate [cytoplasm]. glycerol-3-phosphate shuttle (reversible), no gene assigned.
- glycerol 3-phosphate [cytoplasm] => glycerol 3-phosphate [endoplasmic reticulum membrane]. glycerol 3-phosphate transport, cytoplasm-ER membrane, no gene assigned.
- glycerol 3-phosphate [endoplasmic reticulum membrane] => glycerol 3-phosphate [cytoplasm]. glycerol 3-phosphate transport, cytoplasm-ER membrane (reversible), no gene assigned.
- glycerol 3-phosphate [cytoplasm] => glycerol 3-phosphate [lipid particle]. glycerol 3-phosphate transport, cytoplasm-lipid particle, no gene assigned.
- glycerol 3-phosphate [lipid particle] => glycerol 3-phosphate [cytoplasm]. glycerol 3-phosphate transport, cytoplasm-lipid particle (reversible), no gene assigned.
- 3-hydroxy-3-methylglutaryl-CoA [cytoplasm] => 3-hydroxy-3-methylglutaryl-CoA [mitochondrion]. hydroxymethylglutaryl-CoA transport, no gene assigned.
- 3-hydroxy-3-methylglutaryl-CoA [mitochondrion] => 3-hydroxy-3-methylglutaryl-CoA [cytoplasm]. hydroxymethylglutaryl-CoA transport (reversible), no gene assigned.
- hypoxanthine [extracellular] => hypoxanthine [cytoplasm]. hypoxanthine transport, no gene assigned.
- hypoxanthine [cytoplasm] => hypoxanthine [extracellular]. hypoxanthine transport (reversible), no gene assigned.
- indol-3-ylacetaldehyde [cytoplasm] => indol-3-ylacetaldehyde [mitochondrion]. indole-3-acetaldehyde transport, no gene assigned.
- indol-3-ylacetaldehyde [mitochondrion] => indol-3-ylacetaldehyde [cytoplasm]. indole-3-acetaldehyde transport (reversible), no gene assigned.
- indol-3-ylacetaldehyde [cytoplasm] => indol-3-ylacetaldehyde [extracellular]. indole-3-acetaldehyde transport, no gene assigned.
- indol-3-ylacetaldehyde [extracellular] => indol-3-ylacetaldehyde [cytoplasm]. indole-3-acetaldehyde transport (reversible), no gene assigned.
- H2O + indol-3-ylacetaldehyde + NAD => 2 H+ + indole-3-acetate + NADH in the cytoplasm. Indole-3-acetaldehyde:NAD+ oxidoreductase (EC 1.2.1.3), encoded by A0A0A8LAI3_9SACH. NOTES: added after new annotation (PR #142)
- indole-3-acetate [cytoplasm] => indole-3-acetate [mitochondrion]. indole-3-acetate transport, no gene assigned.
- indole-3-acetate [mitochondrion] => indole-3-acetate [cytoplasm]. indole-3-acetate transport (reversible), no gene assigned.
- L-arabinitol [extracellular] => L-arabinitol [cytoplasm]. L-arabinitol transport, no gene assigned.
- L-arabinitol + NAD => H+ + NADH + L-xylulose in the cytoplasm. L-arabinitol:NAD+ 4-oxidoreductase (L-xylulose-forming) (EC 1.1.1.12), no gene assigned. NOTES: added after the Biolog update (PR #149); rhea:16381;D-arabinose_C Source
- L-arabinitol [cytoplasm] => L-arabinitol [extracellular]. L-arabinitol transport (reversible), no gene assigned.
- L-arabinose [extracellular] => L-arabinose [cytoplasm]. L-arabinoase transport, encoded by A0A0A8L6W6_9SACH.
- L-arabinose [cytoplasm] => L-arabinose [extracellular]. L-arabinoase transport (reversible), encoded by A0A0A8L6W6_9SACH.
- erythro-4-hydroxy-L-glutamic acid [cytoplasm] => erythro-4-hydroxy-L-glutamic acid [mitochondrion]. L-erythro-4-hydroxyglutamate transport, no gene assigned.
- erythro-4-hydroxy-L-glutamic acid [mitochondrion] => erythro-4-hydroxy-L-glutamic acid [cytoplasm]. L-erythro-4-hydroxyglutamate transport (reversible), no gene assigned.
- erythro-4-hydroxy-L-glutamic acid [cytoplasm] => erythro-4-hydroxy-L-glutamic acid [peroxisome]. L-erythro-4-hydroxyglutamate transport, no gene assigned.
- erythro-4-hydroxy-L-glutamic acid [peroxisome] => erythro-4-hydroxy-L-glutamic acid [cytoplasm]. L-erythro-4-hydroxyglutamate transport (reversible), no gene assigned.
- L-glutamic 5-semialdehyde => 1-pyrroline-5-carboxylate + H+ + H2O in the cytoplasm. L-glutamate 5-semialdehyde dehydratase, no gene assigned.
- 1-pyrroline-5-carboxylate + H+ + H2O => L-glutamic 5-semialdehyde in the cytoplasm. L-glutamate 5-semialdehyde dehydratase (reversible), no gene assigned.
- L-homoserine [extracellular] => L-homoserine [cytoplasm]. L-homoserine transport, no gene assigned.
- L-homoserine [cytoplasm] => L-homoserine [extracellular]. L-homoserine transport (reversible), no gene assigned.
- L-glucitol [extracellular] => L-glucitol [cytoplasm]. L-sorbitol transport, encoded by A0A0A8L6W6_9SACH.
- L-glucitol [cytoplasm] => L-glucitol [extracellular]. L-sorbitol transport (reversible), encoded by A0A0A8L6W6_9SACH.
- mannan [cytoplasm] => mannan [endoplasmic reticulum]. mannan transport, no gene assigned.
- mannan [endoplasmic reticulum] => mannan [cytoplasm]. mannan transport (reversible), no gene assigned.
- mannosylinositol phosphorylceramide A (C24) [Golgi] => mannosylinositol phosphorylceramide A (C24) [endoplasmic reticulum]. MIPC transport, no gene assigned.
- mannosylinositol phosphorylceramide A (C24) [endoplasmic reticulum] => mannosylinositol phosphorylceramide A (C24) [Golgi]. MIPC transport (reversible), no gene assigned.
- mannosylinositol phosphorylceramide B (C24) [Golgi] => mannosylinositol phosphorylceramide B (C24) [endoplasmic reticulum]. MIPC transport, no gene assigned.